Model Exported from COBRA Toolbox (emilpaulitz/PCM): MetaCyc:tetrahydrofolate biosynthesis II
Organism: an organism or community that the file does not name
6 reactions and 5 genes.

1. 7,8-dihydroneopterin glycolaldehyde-lyase [6-(hydroxymethyl)-7,8-dihydropterin-forming]
   7,8-Dihydroneopterin → Glycolaldehyde + 6-(Hydroxymethyl)-7,8-dihydropterin  (chloroplast)
   Note: Evidence and GPR from Uniprot or BRENDA

2. 7,8-dihydroneopterin 3'-triphosphate diphosphohydrolase
   H2O, water + 7,8-Dihydroneopterin 3'-triphosphate → Diphosphate, Pyrophosphate + 3 H+, proton + Dihydroneopterin phosphate  (chloroplast)
   Note: Evidence and GPR from Uniprot or BRENDA

3. chorismate:L-glutamine aminotransferase; 2.6.1.85
   Glutamine + H+, proton + Chorismate → Glutamate + 4-Amino-4-deoxychorismate  (chloroplast)
   Genes: ATN13_2G28130

4. 4-amino-4-deoxychorismate pyruvate-lyase; 4.1.3.38
   4-Amino-4-deoxychorismate → Pyruvate + H+, proton + 4-Aminobenzoate; p-ABA  (chloroplast)
   Genes: At3g55870 and ATN13_2G28880 and ATN13_5G56810

5. (7,8-dihydropterin-6-yl)methyl diphosphate:4-aminobenzoate 2-amino-4-hydroxy-7,8-dihydropteridine-6-methenyltransferase
   4-Aminobenzoate; p-ABA + 6-Hydroxymethyl-7,8-dihydropterin diphosphate → Diphosphate, Pyrophosphate + 3 H+, proton + Dihydropteroate  (chloroplast)
   Note: Evidence and GPR from Uniprot or BRENDA

6. 4-amino-4-deoxychorismate pyruvate-lyase; 4.1.3.38
   4-Amino-4-deoxychorismate → Pyruvate + H+, proton + 4-Aminobenzoate; p-ABA  (chloroplast)
   Genes: At5g05730 and ATN13_2G28880 and ATN13_5G56810

Genes: ATN13_2G28130, At3g55870, ATN13_2G28880, ATN13_5G56810, At5g05730